One subsystem of pfal_Ook (Chenmengpin/computational-biology), a genome-scale metabolic model of Plasmodium falciparum 3D7: 4 reactions and 5 genes.

- 2 H2O + Thiaminediphosphate -> H+ + 2 Phosphate + Thiamin in the cytosol. acid phosphatase (EC 3.1.3.2), encoded by GAP50.
- FMN + H2O -> Phosphate + Riboflavin in the cytosol. acid phosphatase (FMN), encoded by CPPED1 or PF3D7_1430300.
- ATP + Riboflavin -> ADP + FMN + H+ in the cytosol. riboflavin kinase (EC 2.7.1.26), encoded by PF3D7_1359100.
- ATP + FMN + H+ -> Flavinadeninedinucleotideoxidized + Diphosphate in the cytosol. FMN adenylyltransferase (EC 2.7.7.2), encoded by PF3D7_1015000.

Genes: CPPED1, PF3D7_1430300, PF3D7_1015000, PF3D7_1359100, GAP50

Subsystem: Riboflavin Metabolism